MetaCyc:zeaxanthin biosynthesis in an organism or community that the file does not name
Subsystem of Model Exported from COBRA Toolbox (emilpaulitz/PCM), a genome-scale metabolic model of an organism or community that the file does not name. It holds 4 reactions and 2 genes.

- O2, oxygen + 2 H+, proton + 2 Reduced ferredoxin + beta-Carotene + 24.5069 prot_G01197 → H2O, water + 2 Oxidized ferredoxin + beta-Cryptoxanthin in the chloroplast. beta-carotene,reduced ferredoxin [iron-sulfur] cluster:oxygen 3-oxidoreductase (EC 1.14.15.24), encoded by ATZin9_4G33110.
- O2, oxygen + 2 H+, proton + 2 Reduced ferredoxin + beta-Cryptoxanthin + 21.7211 prot_G01197 → H2O, water + 2 Oxidized ferredoxin + Zeaxanthin in the chloroplast. beta-cryptoxanthin,reduced ferredoxin [iron-sulfur] cluster:oxygen 3-oxidoreductase (EC 1.14.15.24), encoded by ATZin9_4G33110.
- O2, oxygen + 2 H+, proton + 2 Reduced ferredoxin + beta-Cryptoxanthin + 0.634635 prot_G01432 → H2O, water + 2 Oxidized ferredoxin + Zeaxanthin in the chloroplast. beta-cryptoxanthin,reduced ferredoxin [iron-sulfur] cluster:oxygen 3-oxidoreductase (EC 1.14.15.24), encoded by ATZin9_5G51060.
- O2, oxygen + 2 H+, proton + 2 Reduced ferredoxin + beta-Carotene + 0.981764 prot_G01432 → H2O, water + 2 Oxidized ferredoxin + beta-Cryptoxanthin in the chloroplast. beta-carotene,reduced ferredoxin [iron-sulfur] cluster:oxygen 3-oxidoreductase (EC 1.14.15.24), encoded by ATZin9_5G51060.

Genes: ATZin9_4G33110, ATZin9_5G51060